One subsystem of filtered-Reactions.tbl (DriesClose/Validation-PaRMMoSaHN), a genome-scale metabolic model of an organism or community that the file does not name: 3 reactions and 3 genes.

reaction | equation | compartment | EC | gene rule | PMID
5-phosphoribosylamine:diphosphate phospho-alpha-D-ribosyltransferase (glutamate-amidating) | H2O + L-Glutamine + PRPP -> PPi + H+ + L-Glutamate + 5-Phosphoribosylamine | cytosol | 2.4.2.14 | BCPNCO_07275 | -
5-Phospho-D-ribosylamine:glycine ligase (ADP-forming) | ATP + Glycine + 5-Phosphoribosylamine -> Phosphate + H+ + ADP + GAR | cytosol | 6.3.4.13, 6.3.1.3 | BCPNCO_07295 | -
2-(Formamido)-N1-(5-phosphoribosyl)acetamidine cyclo-ligase (ADP-forming) | ATP + 5'-Phosphoribosylformylglycinamidine -> Phosphate + H+ + ADP + AIR | cytosol | 6.3.3.1 | BCPNCO_07280 | -

Subsystem: 5-aminoimidazole ribonucleotide biosynthesis II